Cardiolipin Biosynthesis CL(18:1(9Z)/18:2(9Z,12Z)/20:1(11Z)/22:0) (SMP0099453, PW100476)

Organism: Drosophila melanogaster
Category: Metabolic

Summary:
Cardiolipin (CL) is an important component of the inner mitochondrial membrane where it constitutes about 20% of the total lipid composition. It is essential for the optimal function of numerous enzymes that are involved in mitochondrial energy metabolism (Wikipedia). Cardiolipin biosynthesis occurs mainly in the mitochondria, but there also exists an alternative synthesis route for CDP-diacylglycerol that takes place in the endoplasmic reticulum. This second route may supplement this pathway. All membrane-localized enzymes are coloured dark green in the image. First, dihydroxyacetone phosphate (or glycerone phosphate) from glycolysis is used by the cytosolic enzyme glycerol-3-phosphate dehydrogenase [NAD(+)] to synthesize sn-glycerol 3-phosphate. Second, the mitochondrial outer membrane enzyme glycerol-3-phosphate acyltransferase esterifies an acyl-group to the sn-1 position of sn-glycerol 3-phosphate to form 1-acyl-sn-glycerol 3-phosphate (lysophosphatidic acid or LPA). Third, the enzyme 1-acyl-sn-glycerol-3-phosphate acyltransferase converts LPA into phosphatidic acid (PA or 1,2-diacyl-sn-glycerol 3-phosphate) by esterifying an acyl-group to the sn-2 position of the glycerol backbone. PA is then transferred to the inner mitochondrial membrane to continue cardiolipin synthesis. Fourth, magnesium-dependent phosphatidate cytidylyltransferase catalyzes the conversion of PA into CDP-diacylglycerol. Fifth, CDP-diacylglycerol--glycerol-3-phosphate 3-phosphatidyltransferase synthesizes phosphatidylglycerophosphate (PGP). Sixth, phosphatidylglycerophosphatase and protein-tyrosine phosphatase dephosphorylates PGP to form phosphatidylglycerol (PG). Last, cardiolipin synthase catalyzes the synthesis of cardiolipin by transferring a phosphatidyl group from a second CDP-diacylglycerol to PG. It requires a divalent metal cation cofactor.

Steps:
1. NADH + Dihydroxyacetone phosphate + Hydrogen Ion => NAD + Glycerol 3-phosphate; enzyme: Glycerol-3-phosphate dehydrogenase [NAD(+)], cytoplasmic (Gpdh)
2. Oleoyl-CoA + Glycerol 3-phosphate => Coenzyme A + LPA(18:1(9Z)/0:0); enzyme: BcDNA.GH07066 (mino)
3. Linoleoyl-CoA + LPA(18:1(9Z)/0:0) => Coenzyme A + PA(18:1(9Z)/18:2(9Z,12Z)); enzyme: 1-acyl-sn-glycerol-3-phosphate acyltransferase (Agpat1)
4. Transport: PA(18:1(9Z)/18:2(9Z,12Z)) [Mitochondrial Outer Membrane] => PA(18:1(9Z)/18:2(9Z,12Z)) [Mitochondrial Inner Membrane]
5. Cytidine triphosphate + PA(18:1(9Z)/18:2(9Z,12Z)) => CDP-DG(18:1(9Z)/18:2(9Z,12Z)) + Pyrophosphate; enzyme: Phosphatidate cytidylyltransferase (CdsA-RA); EC 2.7.7.41
6. CDP-DG(18:1(9Z)/18:2(9Z,12Z)) + Glycerol 3-phosphate => Cytidine monophosphate + PGP(18:1(9Z)/18:2(9Z,12Z)); enzyme: CDP-diacylglycerol--glycerol-3-phosphate 3-phosphatidyltransferase (PL D); EC 2.7.8.5
7. Water + PGP(18:1(9Z)/18:2(9Z,12Z)) => PG(18:1(9Z)/18:2(9Z,12Z)) + Phosphate; enzyme: Phosphatidylglycerophosphatase and protein-tyrosine phosphatase 1 (PTPMT1)
8. PG(18:1(9Z)/18:2(9Z,12Z)) + CDP-DG(20:1(11Z)/22:0) => Cytidine monophosphate + CL(18:1(9Z)/18:2(9Z,12Z)/20:1(11Z)/22:0); enzyme: Probable cardiolipin synthase (CMP-forming) (CLS)

Linked pathways:
Glycolysis via Dihydroxyacetone phosphate

Proteins:
Phosphatidate cytidylyltransferase (CdsA-RA, B6IDT4); BcDNA.GH07066 (mino, Q9Y137); 1-acyl-sn-glycerol-3-phosphate acyltransferase (Agpat1, Q9VYJ4); Glycerol-3-phosphate dehydrogenase [NAD(+)], cytoplasmic (Gpdh, Q9VML0); CDP-diacylglycerol--glycerol-3-phosphate 3-phosphatidyltransferase (PL D, Q9VE36); Phosphatidylglycerophosphatase and protein-tyrosine phosphatase 1 (PTPMT1, Q9VCI6); Probable cardiolipin synthase (CMP-forming) (CLS, Q9VBN4)

Metabolites:
CDP-DG(18:1(9Z)/18:2(9Z,12Z)); CDP-DG(20:1(11Z)/22:0); CL(18:1(9Z)/18:2(9Z,12Z)/20:1(11Z)/22:0); Coenzyme A; Cytidine monophosphate; Cytidine triphosphate; Dihydroxyacetone phosphate; Glycerol 3-phosphate; Hydrogen Ion; LPA(18:1(9Z)/0:0); Linoleoyl-CoA; NAD; NADH; Oleoyl-CoA; PA(18:1(9Z)/18:2(9Z,12Z)); PG(18:1(9Z)/18:2(9Z,12Z)); PGP(18:1(9Z)/18:2(9Z,12Z)); Phosphate; Pyrophosphate; Water